Cardiolipin Biosynthesis CL(20:3(8Z,11Z,14Z)/20:3(8Z,11Z,14Z)/18:2(9Z,12Z)/18:2(9Z,12Z)) (SMP0029575, PW030452)

Organism: Homo sapiens
Category: Metabolite Pathway / Metabolic

Description:
Cardiolipin (CL) is an important component of the inner mitochondrial membrane where it constitutes about 20% of the total lipid composition. It is essential for the optimal function of numerous enzymes that are involved in mitochondrial energy metabolism. (Wikipedia) Cardiolipin biosynthesis occurs mainly in the mitochondria, but there also exists an alternative synthesis route for CDP-diacylglycerol that takes place in the endoplasmic reticulum. This second route may supplement this pathway. All membrane-localized enzymes are coloured dark green in the image. First, dihydroxyacetone phosphate (or glycerone phosphate) from glycolysis is used by the cytosolic enzyme glycerol-3-phosphate dehydrogenase [NAD(+)] to synthesize sn-glycerol 3-phosphate. Second, the mitochondrial outer membrane enzyme glycerol-3-phosphate acyltransferase esterifies an acyl-group to the sn-1 position of sn-glycerol 3-phosphate to form 1-acyl-sn-glycerol 3-phosphate (lysophosphatidic acid or LPA). Third, the enzyme 1-acyl-sn-glycerol-3-phosphate acyltransferase converts LPA into phosphatidic acid (PA or 1,2-diacyl-sn-glycerol 3-phosphate) by esterifying an acyl-group to the sn-2 position of the glycerol backbone. PA is then transferred to the inner mitochondrial membrane to continue cardiolipin synthesis. Fourth, magnesium-dependent phosphatidate cytidylyltransferase catalyzes the conversion of PA into CDP-diacylglycerol. Fifth, CDP-diacylglycerol--glycerol-3-phosphate 3-phosphatidyltransferase synthesizes phosphatidylglycerophosphate (PGP). Sixth, phosphatidylglycerophosphatase and protein-tyrosine phosphatase dephosphorylates PGP to form phosphatidylglycerol (PG). Last, cardiolipin synthase catalyzes the synthesis of cardiolipin by transferring a phosphatidyl group from a second CDP-diacylglycerol to PG. It requires a divalent metal cation cofactor.

Proteins:
Phosphatidate cytidylyltransferase 2 (CDS2, O95674); Cardiolipin synthase (CRLS1, Q9UJA2); CDP-diacylglycerol--glycerol-3-phosphate 3-phosphatidyltransferase, mitochondrial (PGS1, Q32NB8); Glycerol-3-phosphate acyltransferase 1, mitochondrial (GPAM, Q9HCL2); Glycerol-3-phosphate dehydrogenase [NAD(+)], cytoplasmic (GPD1, P21695); Phosphatidylglycerophosphatase and protein-tyrosine phosphatase 1 (PTPMT1, Q8WUK0); 1-acyl-sn-glycerol-3-phosphate acyltransferase epsilon (AGPAT5, Q9NUQ2)

Metabolites:
CDP-DG(18:2(9Z,12Z)/18:2(9Z,12Z)); CDP-DG(20:3(8Z,11Z,14Z)/20:3(8Z,11Z,14Z)); CL(20:3(8Z,11Z,14Z)/20:3(8Z,11Z,14Z)/18:2(9Z,12Z)/18:2(9Z,12Z)); Coenzyme A; Cytidine monophosphate; Cytidine triphosphate; Dihomo-gamma-Linolenoyl-CoA; Dihydroxyacetone phosphate; Glycerol 3-phosphate; Hydrogen Ion; LPA(20:3(8Z,11Z,14Z)/0:0); NAD; NADH; PA(20:3(8Z,11Z,14Z)/20:3(8Z,11Z,14Z)); PG(20:3(8Z,11Z,14Z)/20:3(8Z,11Z,14Z)); PGP(20:3(8Z,11Z,14Z)/20:3(8Z,11Z,14Z)); Phosphate; Pyrophosphate; Water

Reactions:
1. NADH + Dihydroxyacetone phosphate + Hydrogen Ion => NAD + Glycerol 3-phosphate; catalyst: Glycerol-3-phosphate dehydrogenase [NAD(+)], cytoplasmic (GPD1)
2. Dihomo-gamma-Linolenoyl-CoA + Glycerol 3-phosphate => Coenzyme A + LPA(20:3(8Z,11Z,14Z)/0:0); catalyst: Glycerol-3-phosphate acyltransferase 1, mitochondrial (GPAM)
3. Dihomo-gamma-Linolenoyl-CoA + LPA(20:3(8Z,11Z,14Z)/0:0) => Coenzyme A + PA(20:3(8Z,11Z,14Z)/20:3(8Z,11Z,14Z)); catalyst: 1-acyl-sn-glycerol-3-phosphate acyltransferase epsilon (AGPAT5)
4. Cytidine triphosphate + PA(20:3(8Z,11Z,14Z)/20:3(8Z,11Z,14Z)) => CDP-DG(20:3(8Z,11Z,14Z)/20:3(8Z,11Z,14Z)) + Pyrophosphate; catalyst: Phosphatidate cytidylyltransferase 2 (CDS2); EC 2.7.7.41
5. CDP-DG(20:3(8Z,11Z,14Z)/20:3(8Z,11Z,14Z)) + Glycerol 3-phosphate => Cytidine monophosphate + PGP(20:3(8Z,11Z,14Z)/20:3(8Z,11Z,14Z)); catalyst: CDP-diacylglycerol--glycerol-3-phosphate 3-phosphatidyltransferase, mitochondrial (PGS1); EC 2.7.8.5
6. PGP(20:3(8Z,11Z,14Z)/20:3(8Z,11Z,14Z)) + Water => PG(20:3(8Z,11Z,14Z)/20:3(8Z,11Z,14Z)) + Phosphate; catalyst: Phosphatidylglycerophosphatase and protein-tyrosine phosphatase 1 (PTPMT1)
7. CDP-DG(18:2(9Z,12Z)/18:2(9Z,12Z)) + PG(20:3(8Z,11Z,14Z)/20:3(8Z,11Z,14Z)) => Cytidine monophosphate + CL(20:3(8Z,11Z,14Z)/20:3(8Z,11Z,14Z)/18:2(9Z,12Z)/18:2(9Z,12Z)); catalyst: Cardiolipin synthase (CRLS1)

Linked pathways:
Glycolysis via Dihydroxyacetone phosphate

References:
PMID 16678169, PMID 21173190, PMID 22409430, PMID 18238778, PMID 16460752, PMID 24549054, PMID 7772607, PMID 14702039, PMID 17974005